AGORA2 Escherichia coli FRIK1985: Valine, leucine, and isoleucine metabolism
Organism: Escherichia coli FRIK1985
32 reactions and 35 genes.

1. acyl-CoA dehydrogenase (Isobutiryl-CoA) (ACOADH2), EC 1.3.8.1
   2 isobutyryl-CoA(4-) + O2 => 2 2-Methylprop-2-enoyl-CoA + 2 H2O  (cytosol)
   Genes: ECFRIK1985_RS02485

2. (2S)-alpha-Leucine 2,3-aminomutase (ALAM)
   L-leucine <=> (3R)-beta-Leucine  (cytosol)
   Genes: ECFRIK1985_RS18205

3. dihydroxy-acid dehydratase (2,3-dihydroxy-3-methylbutanoate) (DHAD1), EC 4.2.1.9
   (R)-2,3-Dihydroxy-3-methylbutanoate => 3-methyl-2-oxobutanoate + H2O  (cytosol)
   Genes: 1005476.3.4757.peg

4. 3-methyl-2-oxobutanoate synthase (3MOBS), EC 2.3.3.13, 4.1.3.12
   3-Carboxy-3-hydroxy-4-methylpentanoate + CoA + H+ <=> 3-methyl-2-oxobutanoate + Acetyl-CoA + H2O  (cytosol)
   Genes: 1005476.3.250.peg

5. Valine Transaminase (VALTA), EC 2.6.1.42, 2.6.1.6
   2-Oxoglutarate + L-valine <=> 3-methyl-2-oxobutanoate + L-glutamate  (cytosol)
   Genes: 1005476.3.4756_18.peg

6. Valine-pyruvate aminotransferase, reversible (VPAMTr), EC 2.6.1.66
   Pyruvate + L-valine <=> 3-methyl-2-oxobutanoate + L-alanine  (cytosol)
   Genes: 1005476.3.4530.peg

7. Isoleucine Transaminase (ILETA), EC 2.6.1.42
   2-Oxoglutarate + L-isoleucine <=> 3-methyl-2-oxopentanoate + L-glutamate  (cytosol)
   Genes: 1005476.3.4756_18.peg

8. 2-oxoisovalerate dehydrogenase (acylating; 3-methyl-2-oxopentanoate) (OIVD3), EC 1.2.1.25
   3-methyl-2-oxopentanoate + CoA + NAD+ => 2-methylbutanoyl-CoA(4-) + CO2 + NADH  (cytosol)

9. (S)-2-methylbutanoyl-CoA:oxygen 2,3-oxidoreductase (ACOAD20), EC 1.3.8.1
   2 2-methylbutanoyl-CoA(4-) + O2 => 2 2-methylcrotonoyl-CoA(4-) + 2 H2O  (cytosol)
   Genes: ECFRIK1985_RS02485

10. Leucine Transaminase (LEUTA), EC 2.6.1.42, 2.6.1.6, 2.6.1.67
   2-Oxoglutarate + L-leucine <=> 4-methyl-2-oxopentanoate + L-glutamate  (cytosol)
   Genes: 1005476.3.4756_18.peg

11. 2-oxoisovalerate dehydrogenase (acylating; 4-methyl-2-oxopentaoate) (OIVD1r), EC 1.2.1.25
   4-methyl-2-oxopentanoate + CoA + NAD+ <=> CO2 + Isovaleryl-CoA + NADH  (cytosol)

12. 3 hydroxyisobutyrate dehydrogenase (HIBD), EC 1.1.1.31
   3-hydroxy-2-methylpropanoate + NAD+ => 2-methyl-3-oxopropanoate + H+ + NADH  (cytosol)
   Genes: ECFRIK1985_RS18575 or ECFRIK1985_RS26950

13. (2R,3S)-3-methylmalate:NAD+ oxidoreductase (IPMD2)
   D-erythro-3-Methylmalate + NAD+ => 2-Oxobutanoate + CO2 + NADH  (cytosol)
   Genes: 1005476.3.249.peg

14. (S)-2-Aceto-2-hydroxybutanoate pyruvate-lyase (carboxylating) (ACHBPL), EC 2.2.1.6
   2-Oxobutanoate + Hydroxy ethyl Thiamin diphosphate <=> (S)-2-Aceto-2-hydroxybutanoate + Thiamine diphosphate  (cytosol)
   Genes: 1005476.3.252_6.peg or 1005476.3.253_7.peg or 1005476.3.4669_7.peg or 1005476.3.4670_6.peg or 1005476.3.4754_6.peg or 1005476.3.4755_7.peg

15. (S)-2-Aceto-2-hydroxybutanoate isomerase (2AHBUTI), EC 1.1.1.86, 5.4.99.3
   (S)-2-Aceto-2-hydroxybutanoate <=> (R)-3-Hydroxy-3-methyl-2-oxopentanoate  (cytosol)
   Genes: (ECFRIK1985_RS26570 or WP_001301798.1) or (ECFRIK1985_RS26570 or WP_001301798.1)

16. (R)-2,3-Dihydroxy-3-methylpentanoate:NADP+ oxidoreductase (23DHMPO), EC 1.1.1.86
   (R)-2,3-Dihydroxy-3-methylpentanoate + NADP+ <=> (R)-3-Hydroxy-3-methyl-2-oxopentanoate + H+ + NADPH  (cytosol)
   Genes: (WP_001301798.1 or ECFRIK1985_RS26570) or (ECFRIK1985_RS26570 or WP_001301798.1)

17. ketol-acid reductoisomerase (2-Acetolactate) (KARA2), EC 1.1.1.86
   (S)-2-Aceto-2-hydroxybutanoate + H+ + NADPH <=> (R)-2,3-Dihydroxy-3-methylpentanoate + NADP+  (cytosol)
   Genes: 1005476.3.4760.peg

18. Dihydroxy-acid dehydratase (2,3-dihydroxy-3-methylpentanoate) (DHAD2), EC 4.2.1.9
   (R)-2,3-Dihydroxy-3-methylpentanoate => 3-methyl-2-oxopentanoate + H2O  (cytosol)
   Genes: 1005476.3.4757.peg

19. pyruvatethiamin diphosphate acetaldehydetransferase (ACLS_a), EC 2.2.1.6
   H+ + Pyruvate + Thiamine diphosphate => CO2 + Hydroxy ethyl Thiamin diphosphate  (cytosol)
   Genes: ((ECFRIK1985_RS26545 or WP_001301948.1 or ECFRIK1985_RS01565 or ECFRIK1985_RS26015) and (ECFRIK1985_RS26540 or ECFRIK1985_RS01560 or ECFRIK1985_RS26020)) or (WP_000003820.1 or ECFRIK1985_RS01745) or (WP_000168421.1 or WP_000751612.1)

20. 2-Acetolactate pyruvate-lyase (carboxylating) (ACLS_b), EC 2.2.1.6
   (S)-2-Acetolactate + Thiamine diphosphate <=> Hydroxy ethyl Thiamin diphosphate + Pyruvate  (cytosol)
   Genes: 1005476.3.252_6.peg or 1005476.3.253_7.peg or 1005476.3.4669_7.peg or 1005476.3.4670_6.peg or 1005476.3.4754_6.peg or 1005476.3.4755_7.peg

21. acetolactate synthase (ACLS), EC 2.2.1.6
   H+ + 2 Pyruvate => (S)-2-Acetolactate + CO2  (cytosol)
   Genes: WP_000751612.1 or WP_000168421.1

22. (S)-2-Acetolactate isomerase (ALACI), EC 5.4.99.3, 1.1.1.86
   (S)-2-Acetolactate <=> 2-Oxo-3-hydroxyisovalerate  (cytosol)
   Genes: 1005476.3.4760.peg

23. ketol-acid reductoisomerase (2,3-dihydroxy-3-methylbutanoate) (KARA3), EC 1.1.1.86
   (R)-2,3-Dihydroxy-3-methylbutanoate + NADP+ <=> 2-Oxo-3-hydroxyisovalerate + H+ + NADPH  (cytosol)
   Genes: 1005476.3.4760.peg

24. ketol-acid reductoisomerase (2,3-dihydroxy-3-methylbutanoate) (KARA1), EC 1.1.1.86
   (R)-2,3-Dihydroxy-3-methylbutanoate + NADP+ <=> (S)-2-Acetolactate + H+ + NADPH  (cytosol)
   Genes: 1005476.3.4760.peg

25. Lipoamide synthase (LPAMS), EC 1.2.4.1
   S-Acetyldihydrolipoamide + Thiamine diphosphate => Hydroxy ethyl Thiamin diphosphate + lipoamide  (cytosol)
   Genes: ECFRIK1985_RS01745 or WP_000003820.1

26. 3-isopropylmalate dehydrogenase (EC 1.1.1.85) (IPMDr)
   3-Carboxy-2-hydroxy-4-methylpentanoate + NAD+ <=> 3-Carboxy-4-methyl-2-oxopentanoate + H+ + NADH  (cytosol)
   Genes: 1005476.3.249.peg

27. 2-Oxo-4-methyl-3-carboxypentanoate decarboxylation (OMCDC), EC 1.1.1.85
   3-Carboxy-4-methyl-2-oxopentanoate + H+ => 4-methyl-2-oxopentanoate + CO2  (cytosol)

28. 3-isopropylmalate dehydratase (IPPMIa), EC 4.2.1.33
   3-Carboxy-2-hydroxy-4-methylpentanoate <=> 2-Isopropylmaleate + H2O  (cytosol)
   Genes: 1005476.3.247_16.peg or 1005476.3.248_15.peg

29. 2-isopropylmalate hydratase (IPPMIb), EC 4.2.1.33
   2-Isopropylmaleate + H2O <=> 3-Carboxy-3-hydroxy-4-methylpentanoate  (cytosol)
   Genes: 1005476.3.247_16.peg or 1005476.3.248_15.peg

30. 2-Methylacetyl-CoA thiolase (MACCOAT), EC 2.3.1.16
   2-methylacetoacetyl-CoA(4-) + CoA => Acetyl-CoA + Propanoyl-CoA  (cytosol)
   Genes: ECFRIK1985_RS18580 or ECFRIK1985_RS26945

31. Methylmalonyl Coenzyme A Decarboxylase (MMCD), EC 4.1.1.9
   H+ + (S)-methylmalonyl-CoA(5-) => CO2 + Propanoyl-CoA  (cytosol)
   Genes: WP_000122080.1 or ECFRIK1985_RS21685

32. (2R,3S)-2-methylmalyl-CoA hydro-lyase (2-methylfumaryl-CoA-forming) (MMCOAHL)
   L-erythro-3-Methylmalyl-CoA <=> H2O + H+ + Mesaconyl-CoA  (cytosol)
   Genes: ECFRIK1985_RS18575 or ECFRIK1985_RS26950